# Cardiolipin Biosynthesis CL(16:0/a-17:0/21:0/i-22:0) (SMP0208384)

Organism: Homo sapiens
Category: Metabolic

## Summary
Cardiolipin (CL) is an important component of the inner mitochondrial membrane where it constitutes about 20% of the total lipid composition. It is essential for the optimal function of numerous enzymes that are involved in mitochondrial energy metabolism (Wikipedia). Cardiolipin biosynthesis occurs mainly in the mitochondria, but there also exists an alternative synthesis route for CDP-diacylglycerol that takes place in the endoplasmic reticulum. This second route may supplement this pathway. All membrane-localized enzymes are coloured dark green in the image. First, dihydroxyacetone phosphate (or glycerone phosphate) from glycolysis is used by the cytosolic enzyme glycerol-3-phosphate dehydrogenase [NAD(+)] to synthesize sn-glycerol 3-phosphate. Second, the mitochondrial outer membrane enzyme glycerol-3-phosphate acyltransferase esterifies an acyl-group to the sn-1 position of sn-glycerol 3-phosphate to form 1-acyl-sn-glycerol 3-phosphate (lysophosphatidic acid or LPA). Third, the enzyme 1-acyl-sn-glycerol-3-phosphate acyltransferase converts LPA into phosphatidic acid (PA or 1,2-diacyl-sn-glycerol 3-phosphate) by esterifying an acyl-group to the sn-2 position of the glycerol backbone. PA is then transferred to the inner mitochondrial membrane to continue cardiolipin synthesis. Fourth, magnesium-dependent phosphatidate cytidylyltransferase catalyzes the conversion of PA into CDP-diacylglycerol. Fifth, CDP-diacylglycerol--glycerol-3-phosphate 3-phosphatidyltransferase synthesizes phosphatidylglycerophosphate (PGP). Sixth, phosphatidylglycerophosphatase and protein-tyrosine phosphatase dephosphorylates PGP to form phosphatidylglycerol (PG). Last, cardiolipin synthase catalyzes the synthesis of cardiolipin by transferring a phosphatidyl group from a second CDP-diacylglycerol to PG. It requires a divalent metal cation cofactor.

## References
PMID 16678169, PMID 21173190, PMID 22409430, PMID 18238778, PMID 24549054, PMID 7772607, PMID 14702039, PMID 17974005